# Glyoxylate and dicarboxylate metabolism - Helicobacter pylori SouthAfrica20
KEGG pathway hpys00630
Organism: Helicobacter pylori SouthAfrica20 (Prokaryotes > Bacteria > Campylobacterota > Helicobacter)
Projected from a reference pathway through KEGG orthologs, so not all of it need apply to this organism.
Class: Metabolism > Carbohydrate metabolism

Reactions
- Acetyl-CoA => Acetoacetyl-CoA. 2 Acetyl-CoA <=> CoA + Acetoacetyl-CoA (R00238, EC 2.3.1.9). Catalysed by acetyl-CoA C-acetyltransferase: HPSA20_0721.
- Glycolate + Oxygen <=> Glyoxylate + Hydrogen peroxide (R00475, EC 1.1.3.15). Catalysed by glycolate dehydrogenase FAD-linked subunit: glcD (HPSA20_0542).
- Hydrogen peroxide => Oxygen. 2 Hydrogen peroxide <=> Oxygen + 2 H2O (R00009, EC 1.11.1.6). Catalysed by catalase: HPSA20_0517, HPSA20_0925.
- Glycine => L-Serine. 5,10-Methylenetetrahydrofolate + Glycine + H2O <=> Tetrahydrofolate + L-Serine (R00945, EC 2.1.2.1). Catalysed by glycine hydroxymethyltransferase: HPSA20_0204.
- Acetyl-CoA + Oxaloacetate <=> Citrate. Citrate + CoA <=> Acetyl-CoA + H2O + Oxaloacetate (R00351, EC 2.3.3.1). Catalysed by citrate synthase: HPSA20_0033.
- Citrate <=> cis-Aconitate. Citrate <=> cis-Aconitate + H2O (R01325, EC 4.2.1.3). Catalysed by aconitate hydratase 2 / 2-methylisocitrate dehydratase: acnB (HPSA20_0825).
- cis-Aconitate <=> Isocitrate. Isocitrate <=> cis-Aconitate + H2O (R01900, EC 4.2.1.3). Catalysed by aconitate hydratase 2 / 2-methylisocitrate dehydratase: acnB.
- Glycolate => Glyoxylate. Glycolate + Acceptor <=> Glyoxylate + Reduced acceptor (R00476, EC 1.1.99.14). Catalysed by glycolate dehydrogenase FAD-linked subunit: glcD.
- L-Glutamate => L-Glutamine. ATP + L-Glutamate + Ammonia <=> ADP + Orthophosphate + L-Glutamine (R00253, EC 6.3.1.2). Catalysed by glutamine synthetase: glnA (HPSA20_0558).
- 4-Hydroxy-2-oxoglutarate <=> Pyruvate + Glyoxylate (R00470, EC 4.1.3.42). Catalysed by 2-dehydro-3-deoxyphosphogluconate aldolase / (4S)-4-hydroxy-2-oxoglutarate aldolase: eda (HPSA20_1172).
- N-Formylderivatives => Formate. Formamide + H2O <=> Formate + Ammonia (R00524, EC 3.5.1.49). Catalysed by formamidase: HPSA20_1334.
- N-Formylderivatives => Formate. 10-Formyltetrahydrofolate + H2O <=> Formate + Tetrahydrofolate (R00944, EC 3.5.1.10). Catalysed by formyltetrahydrofolate deformylase: purU (HPSA20_1487).
